Automatically generated model for Zebrafish-Muscle-het - Zebrafish-Muscle-het (SimonLammmm/ad-pd-retinoid), a genome-scale metabolic model of an organism or community that the file does not name: subsystems with one or two reactions
The model file names no subsystems; reactions are grouped by the subsystem or pathway that their identifiers have in BiGG, VMH, KEGG or MetaCyc, so a group may be only a fragment of its pathway.

Porphyrin and chlorophyll metabolism
1. Fe(II):oxygen oxidoreductase; [cytosol], EC 1.16.3.1
   O2 + 4 H+ + 4 Fe2+ => 2 H2O + 4 Fe3+  (cytoplasm)
2. Fe(II):oxygen oxidoreductase; [plasma membrane], EC 1.16.3.1
   O2 + 4 H+ + 4 Fe2+ => 2 H2O + 4 Fe3+  (extracellular space)

Nitrogen metabolism
1. carbonate hydro-lyase (carbon-dioxide-forming); [cytosol], EC 4.2.1.1
   H+ + Bicarbonate => H2O + CO2  (cytoplasm)
2. carbonate hydro-lyase (carbon-dioxide-forming); [plasma membrane], EC 4.2.1.1
   H+ + Bicarbonate => H2O + CO2  (extracellular space)

Methionine and cysteine metabolism
1. S-Adenosyl-L-homocysteine hydrolase [cytosol], EC 3.3.1.1
   H2O + S-Adenosyl-L-homocysteine => L-Homocysteine + Adenosine  (cytoplasm)

Anaplerotic Reactions
1. (S)-Malate:NADP+ oxidoreductase(oxaloacetate-decarboxylating) [cytosol], EC 1.1.1.40
   NADP+ + L-Malate => NADPH + CO2 + Pyruvate + H+  (cytoplasm)
2. inorganic diphosphatase [cytosol], EC 3.6.1.1
   H2O + Diphosphate => 2 Phosphate + H+  (cytoplasm)

Membrane Lipid Metabolism
1. Acetyl-CoA:acetyl-CoA C-acetyltransferase [endoplasmic reticulum membrane], EC 2.3.1.9
   2 Acetyl-CoA <=> CoA + Acetoacetyl-CoA  (cytoplasm)
2. acetyl-CoA carboxylase  [cytosol], EC 6.4.1.2
   ATP + Acetyl-CoA + Bicarbonate => ADP + Phosphate + H+ + Malonyl-CoA  (cytoplasm)

UREA CYCLE
1. L-Glutamate 5-semialdehyde:NAD+ oxidoreductase [mitochondria], EC 1.5.1.12
   H2O + NAD+ + L-Glutamate 5-semialdehyde <=> NADH + L-Glutamate + H+  (mitochondrial matrix)

Glutathione metabolism
1. Isocitrate:NADP+ oxidoreductase (decarboxylating) [mitochondria], EC 1.1.1.42
   NADP+ + Isocitrate <=> NADPH + CO2 + 2-Oxoglutarate + H+  (mitochondrial matrix)

Amino sugar and nucleotide sugar metabolism
1. UDP-N-acetyl-D-glucosamine 2-epimerase [cytosol], EC 5.1.3.14
   H2O + UDP-N-acetyl-D-glucosamine => UDP + N-Acetyl-D-mannosamine  (cytoplasm)

Cysteine Metabolism
1. ATP:adenylylsulfate 3'-phosphotransferase [cytosol], EC 2.7.1.25
   ATP + Adenosine 5'-phosphosulfate => ADP + 3'-Phosphoadenylyl sulfate  (cytoplasm)
2. L-Cysteine hydrogen-sulfide-lyase (deaminating; pyruvate-forming) [cytosol], EC 4.4.1.1
   H2O + L-Cysteine => Ammonia + Pyruvate + Hydrogen sulfide  (cytoplasm)

Vitamin B2 metabolism
1. riboflavin-5-phosphate phosphohydrolase (acid optimum) [cytosol], EC 3.1.3.2
   H2O + FMN => Phosphate + Riboflavin  (cytoplasm)
2. Nicotinamide ribonucleotide phosphohydrolase [cytosol], EC 3.1.3.5
   H2O + NMN => Phosphate + N Ribosylnicotinamide C11H15N2O5  (cytoplasm)

Nucleotide Metabolism
1. UTP:ammonia ligase (ADP-forming) [cytosol], EC 6.3.4.2
   ATP + Ammonia + UTP => ADP + Phosphate + CTP  (cytoplasm)

Redox Metabolism
1. methanol:hydrogen-peroxide oxidoreductase [cytosol], EC 1.11.1.7
   Hydrogen peroxide + Methanol => 2 H2O + Formaldehyde  (cytoplasm)

Thiamine metabolism
1. ATP:thiamine-diphosphate phosphotransferase [cytosol], EC 2.7.6.2
   ATP + Thiamine diphosphate => ADP + Thiamin triphosphate C12H16N4O10P3S  (cytoplasm)
2. Thiamin-triphosphate phosphohydrolase [cytosol], EC 3.6.1.28
   H2O + Thiamin triphosphate C12H16N4O10P3S => Phosphate + Thiamine diphosphate  (cytoplasm)

Inorganic Ion Transport and Metabolism
1. Farnesyl-diphosphate:farnesyl-diphosphate farnesyltransferase [endoplasmic reticulum membrane], EC 2.5.1.21
   2 Farnesyl diphosphate [membrane] => Diphosphate [cytoplasm] + Presqualene diphosphate [membrane]

Tyrosine, Tryptophan, and Phenylalanine Metabolism
1. L-tyrosine:2-oxoglutarate aminotransferase [cytosol], EC 2.6.1.1
   2-Oxoglutarate + L-Tyrosine <=> L-Glutamate + 2-Hydroxy-3-(4-hydroxyphenyl)propenoate  (cytoplasm)

Ubiquinone and other terpenoid-quinone biosynthesis
1. L-tyrosine:2-oxoglutarate aminotransferase [mitochondria], EC 2.6.1.1, 2.6.1.5
   2-Oxoglutarate + L-Tyrosine <=> L-Glutamate + 2-Hydroxy-3-(4-hydroxyphenyl)propenoate  (mitochondrial matrix)

Threonine and Lysine Metabolism
1. L-threonine acetaldehyde-lyase (glycine-forming) [cytosol], EC 4.1.2.5
   L-Threonine => Glycine + Acetaldehyde  (cytoplasm)

Glycine, serine, alanine, and threonine metabolism
1. L-serine hydro-lyase (adding hydrogen sulfide, L-cysteine-forming) [cytosol], EC 4.2.1.22
   L-Serine + Hydrogen sulfide => H2O + L-Cysteine  (cytoplasm)

Nucleotide interconversion
1. ITP:cytidine 5'-phosphotransferase [cytosol], EC 2.7.1.48
   ITP + Cytidine => CMP + IDP  (cytoplasm)
2. ATP:dUMP phosphotransferase [cytosol], EC 2.7.4.9
   ATP + DUMP <=> ADP + DUDP  (cytoplasm)

Murein Recycling
1. ATP:N-acetyl-D-glucosamine 6-phosphotransferase [cytosol], EC 2.7.1.59
   ATP + N-Acetyl-D-glucosamine => ADP + N-Acetyl-D-glucosamine 6-phosphate  (cytoplasm)

Glyoxylate Metabolism
1. ATP:(R)-glycerate 3-phosphotransferase [cytosol], EC 2.7.1.31
   ATP + (R)-Glycerate => ADP + 3-Phospho-D-glycerate  (cytoplasm)

Tetrahydrobiopterin
1. 5,6,7,8-tetrahydrobiopterin:NAD+ oxidoreductase [cytosol], EC 1.5.1.34
   NADH + H+ + 6,7-Dihydrobiopterin => NAD+ + Tetrahydrobiopterin  (cytoplasm)

TETRAHYDROBIOPTERIN METABOLISM
1. 5,6,7,8-tetrahydrobiopterin:NADP+ oxidoreductase [cytosol], EC 1.5.1.34
   NADPH + H+ + 6,7-Dihydrobiopterin => NADP+ + Tetrahydrobiopterin  (cytoplasm)

Homogentisate Pathway
1. L-Phenylalanine,tetrahydrobiopterin:oxygen oxidoreductase (4-hydroxylating) [cytosol], EC 1.14.16.1
   O2 + L-Phenylalanine + Tetrahydrobiopterin => H2O + L-Tyrosine + 6,7-Dihydrobiopterin  (cytoplasm)

Aminosugars metabolism
1. acetyl-CoA:D-glucosamine-6-phosphate N-acetyltransferase [cytosol], EC 2.3.1.4
   Acetyl-CoA + D-Glucosamine 6-phosphate => CoA + N-Acetyl-D-glucosamine 6-phosphate  (cytoplasm)
2. N-Acetyl-D-glucosamine 1-phosphate 1,6-phosphomutase [cytosol], EC 5.4.2.3
   N-Acetyl-D-glucosamine 6-phosphate <=> N-Acetyl-D-glucosamine 1-phosphate  (cytoplasm)

Sterol Biosynthesis
1. (R)-Mevalonate:NADP+ oxidoreductase (CoA acylating) [endoplasmic reticulum membrane], EC 1.1.1.34
   2 NADPH + 2 H+ + Hydroxymethylglutaryl CoA C27H39N7O20P3S => 2 NADP+ + CoA + R Mevalonate C6H11O4  (cytoplasm)

Purine catabolism
1. XMP:pyrophosphate phosphoribosyltransferase [cytosol], EC 2.4.2.8
   Diphosphate + Xanthosine 5'-phosphate <=> 5-Phospho-alpha-D-ribose 1-diphosphate + Xanthine  (cytoplasm)

Cell Wall/Membrane/Envelope Metabolism
1. ATP:1,2-diacylglycerol 3-phosphotransferase [plasma membrane], EC 2.7.1.107
   ATP + Diacylglycerol => ADP + Phosphatidate  (cytoplasm)

Squalene and cholesterol synthesis
1. ATP:(R)-mevalonate 5-phosphotransferase [cytosol], EC 2.7.1.36
   ATP + R Mevalonate C6H11O4 => ADP + R 5-Phosphomevalonate C6H10O7P  (cytoplasm)
2. ATP:(R)-5-phosphomevalonate phosphotransferase [cytosol], EC 2.7.4.2
   ATP + R 5-Phosphomevalonate C6H10O7P => ADP + R 5-Diphosphomevalonate C6H10O10P2  (cytoplasm)

Steroid Metabolism
1. Estradiol-17beta:NADP+ 17-oxidoreductase [endoplasmic reticulum membrane], EC 1.1.1.62
   NADP+ + Estradiol c <=> NADPH + H+ + Estrone c  (cytoplasm)

Heme Degradation
1. Bilirubin:NAD+ oxidoreductase [cytosol], EC 1.3.1.24
   NADH + H+ + Biliverdin => NAD+ + Bilirubin  (cytoplasm)
2. Bilirubin:NADP+ oxidoreductase [cytosol], EC 1.3.1.24
   NADPH + H+ + Biliverdin <=> NADP+ + Bilirubin  (cytoplasm)

Other Amino Acid Metabolism
1. 4-aminobutanal:NAD+ 1-oxidoreductase; [mitochondria], EC 1.2.1.3
   H2O + NAD+ + 4-Aminobutanal <=> NADH + H+ + 4-Aminobutanoate  (mitochondrial matrix)

Aromatic Acid Breakdown
1. 4-Hydroxyphenylacetaldehyde:NAD+ oxidoreductase [cytosol], EC 1.2.1.5
   H2O + NAD+ + 4-Hydroxyphenylacetaldehyde => NADH + H+ + 4-Hydroxyphenylacetate  (cytoplasm)

Biosynthesis of steroids
1. Presqualene diphosphate:farnesyl-diphosphate farnesyltransferase [endoplasmic reticulum membrane], EC 2.5.1.21
   NADPH [cytoplasm] + H+ [cytoplasm] + Presqualene diphosphate [membrane] => NADP+ [cytoplasm] + Diphosphate [cytoplasm] + Squalene C30H50 [membrane]
2. lanosterol D24-reductase [endoplasmic reticulum membrane], EC 1.3.1.72
   NADPH [cytoplasm] + H+ [cytoplasm] + Chlstol r [membrane] => NADP+ [cytoplasm] + Lthstrl r [membrane]

COA SYNTHESIS
1. ATP:pantetheine-4'-phosphate adenylyltransferase [cytosol], EC 2.7.7.3
   ATP + Pantetheine 4'-phosphate => Diphosphate + Dephospho-CoA  (cytoplasm)
2. Dephospho-CoA nucleotidohydrolase [plasma membrane], EC 3.6.1.9
   H2O + Dephospho-CoA => AMP + Pantetheine 4'-phosphate  (extracellular space)

Retinol metabolism
1. 11-cis-Retinol:NAD+ oxidoreductase [endoplasmic reticulum], EC 1.1.1.105
   NAD+ + Retinol cis 11 c <=> NADH + H+ + Retinal 11 cis c  (endoplasmic reticulum lumen)

Purine synthesis
1. 5-Phospho-D-ribosylamine:glycine ligase (ADP-forming) [cytosol], EC 6.3.4.13
   ATP + Glycine + 5-Phospho-beta-D-ribosylamine => ADP + Phosphate + N1-(5-Phospho-D-ribosyl)glycinamide  (cytoplasm)
2. 1-(5-Phosphoribosyl)-5-amino-4-carboxyimidazole:L-aspartate ligase (ADP-forming) [cytosol], EC 6.3.2.6
   ATP + L-Aspartate + 5-amino-1-(5-phospho-D-ribosyl)imidazole-4-carboxylate <=> ADP + Phosphate + (S)-2-[5-Amino-1-(5-phospho-D-ribosyl)imidazole-4-carboxamido]succinate  (cytoplasm)

IMP Biosynthesis
1. 1-(5-phospho-D-ribosyl)-5-amino-4-imidazolecarboxylate carboxy-lyase [cytosol], EC 4.1.1.21
   5-amino-1-(5-phospho-D-ribosyl)imidazole-4-carboxylate <=> CO2 + 5-amino-1-(5-phospho-D-ribosyl)imidazole  (cytoplasm)

Biotin metabolism
1. biotin-carboxyl-carrier-protein:carbon-dioxide ligase (ADP-forming) [cytosol], EC 6.3.4.14
   ATP + Bicarbonate + Holo-[carboxylase] <=> ADP + Phosphate + Carboxybiotin-carboxyl-carrier protein  (cytoplasm)

Linoleic acid metabolism
1. Phosphatidylcholine 2-acylhydrolase [cytosol], EC 3.1.1.4
   H2O [cytoplasm] + Phosphatidylcholine [cytoplasm] => Linoleate [membrane] + 2-Lysolecithin [membrane]
2. Phosphatidylcholine 2-acylhydrolase [extracellular], EC 3.1.1.4
   H2O [extracellular space] + Phosphatidylcholine [extracellular space] => Linoleate [membrane] + 2-Lysolecithin [membrane]

Cell wall biosynthesis
1. aminoalcoholphosphotransferase (AAPT1) [endoplasmic reticulum membrane], EC 2.7.8.1
   CMP [cytoplasm] + Plasmenylethanolamine [membrane] <=> CDPethanolamine C11H19N4O11P2 [cytoplasm] + 1-Alkenyl-2-acylglycerol [membrane]

Sterol Metabolism
1. SMO2-2 (sterol 4-alpha-methyl-oxidase 2); C-4 methylsterol oxidase [endoplasmic reticulum membrane], EC 1.14.13.72
   3 NADPH [cytoplasm] + 3 O2 [cytoplasm] + 3 H+ [cytoplasm] + 14-Demethyllanosterol [membrane] => 4 H2O [cytoplasm] + 3 NADP+ [cytoplasm] + 4alpha-Methylzymosterol-4-carboxylate [membrane]

Drug metabolism - other enzymes
1. 5-fluorouridine:phosphate alpha-D-ribosyltransferase [cytosol], EC 2.4.2.3
   Alpha-D-Ribose 1-phosphate + 5-Fluorouracil <=> Phosphate + 5-Fluorouridine monophosphate  (cytoplasm)
2. 5-fluorouridine monophosphate:diphosphate phospho-alpha-D-ribosyl-transferase [cytosol], EC 2.4.2.10
   5-Phospho-alpha-D-ribose 1-diphosphate + 5-Fluorouracil => Diphosphate + 5-Fluorouridine monophosphate  (cytoplasm)

Transport, Lysosomal
1. N-acetylneuraminate transport into lysososme
   H+ [cytoplasm] + N-Acetylneuraminate [cytoplasm] <=> H+ [lysosomal lumen] + N-Acetylneuraminate [lysosomal lumen]
2. V-type ATPase, H+ transporting, lysosomal, EC 3.6.3.14
   H2O [cytoplasm] + ATP [cytoplasm] + 3 H+ [cytoplasm] => ADP [cytoplasm] + Phosphate [cytoplasm] + 4 H+ [lysosomal lumen]

ROS Detoxification
1. 2-Oxobutanoate dehydrogenase [cytosol], EC 1.11.1.6
   2 Hydrogen peroxide => 2 H2O + O2  (mitochondrial matrix)
2. superoxide dismutase [mitochondria], EC 1.15.1.1
   2 H+ + 2 Superoxide anion => O2 + Hydrogen peroxide  (mitochondrial matrix)

Carnitine shuttle
1. transport into the mitochondria from cytosol (carnitine) [mitochondria]
   propionyl-carnitine [cytoplasm] => propionyl-carnitine [mitochondrial matrix]
2. carnitine O-aceyltransferase [mitochondria], EC 2.3.1.7
   CoA + propionyl-carnitine => Propanoyl-CoA + L-Carnitine  (mitochondrial matrix)

Proline Metabolism
1. L-glutamate 5-semialdehyde dehydratase, reversible, spontaneous [mitochondria]
   L-Glutamate 5-semialdehyde <=> H2O + H+ + 1-Pyrroline-5-carboxylate  (mitochondrial matrix)

SPERMINE DEGRADATION
1. Spermine oxidase
   H2O + O2 + Spermine C10H30N4 <=> Hydrogen peroxide + Spermidine + beta-Aminopropion aldehyde  (cytoplasm)

Expanded DAG metabolism
1. 1-acylglycerol-3-phosphate O-acyltransferase 1 (C16:0, C18:2), EC 2.7.1.48
   1-Acyl sn glycerol 3-phosphate C1920H3622O700P100 [cytoplasm] + Lnlccoa c [membrane] => CoA [cytoplasm] + Phosphatidate [cytoplasm]

Heme Biosynthesis
1. Fe(III) reduction (ascorbate)[extracellular]
   L-Ascorbate + 2 Fe3+ => 2 H+ + Dhdascb c + 2 Fe2+  (extracellular space)